Arginine and proline metabolism in an organism or community that the file does not name
Subsystem of lane121s003963_shovill (franciscozorrilla/soil_auxo), a genome-scale metabolic model of an organism or community that the file does not name. It holds 31 reactions and 32 genes.
The model file names no subsystems; reactions are grouped by the subsystem or pathway that their identifiers have in BiGG, VMH, KEGG or MetaCyc, so a group may be only a fragment of its pathway.

reaction | equation | compartment | EC | gene rule | PMID
Aminobutyraldehyde dehydrogenase | 4-Aminobutanal + H2O + NAD+ => 4-Aminobutanoate + 2 H+ + NADH | cytosol | 1.2.1.-, 1.2.1.19, 1.2.1.3 | contig00001_1441 or contig00003_436 | -
Acetylornithine transaminase | N2-Acetyl-L-ornithine + 2-Oxoglutarate <=> N-Acetyl-L-glutamate 5-semialdehyde + L-Glutamate | cytosol | 2.6.1.11 | contig00014_51 | -
N-acetyl-g-glutamyl-phosphate reductase | N-Acetyl-L-glutamate 5-semialdehyde + NADP+ + Phosphate <=> N-Acetyl-L-glutamyl 5-phosphate + H+ + NADPH | cytosol | 1.2.1.38 | contig00014_54 | -
N-acetylglutamate synthase | Acetyl-CoA + L-Glutamate => N-Acetyl-L-glutamate + CoA + H+ | cytosol | 2.3.1.1 | contig00014_53 or contig00015_19 | -
Acetylglutamate kinase | N-Acetyl-L-glutamate + ATP => N-Acetyl-L-glutamyl 5-phosphate + ADP | cytosol | 2.7.2.8 | contig00014_52 | -
Glutamate 5-kinase | ATP + L-Glutamate => ADP + L-Glutamate 5-phosphate | cytosol | 2.7.2.11 | contig00002_1022 | -
Glutamate-5-semialdehyde dehydrogenase | L-Glutamate 5-phosphate + H+ + NADPH => L-Glutamate 5-semialdehyde + NADP+ + Phosphate | cytosol | 1.2.1.41 | contig00002_1023 | -
L-glutamate 5-semialdehyde dehydratase (spontaneous) | L-Glutamate 5-semialdehyde => 1-Pyrroline-5-carboxylate + H2O + H+ | cytosol | - | none (spontaneous) | -
1-pyrroline-5-carboxylate dehydrogenase | 1-Pyrroline-5-carboxylate + 2 H2O + NAD+ => L-Glutamate + H+ + NADH | cytosol | 1.2.1.88, 1.5.1.12 | contig00001_255 | -
Pyrroline-5-carboxylate reductase | 1-Pyrroline-5-carboxylate + 2 H+ + NADPH => NADP+ + L-Proline | cytosol | 1.5.1.2 | contig00002_1024 or contig00015_38 | -
Ornithine cyclodeaminase | Ornithine <=> Ammonium + L-Proline | cytosol | 4.3.1.12 | contig00002_293 | -
Proline oxidase  L proline  NAD | NAD+ + L-Proline => 1-Pyrroline-5-carboxylate + 2 H+ + NADH | cytosol | 1.5.1.2, 1.5.99.8 | contig00001_254 | -
Pyrroline-5-carboxylate reductase(nadh) | 1-Pyrroline-5-carboxylate + 2 H+ + NADH => NAD+ + L-Proline | cytosol | 1.5.1.2, 1.5.99.8 | contig00015_38 | -
Adenosylmethionine decarboxylase | S-Adenosyl-L-methionine + H+ => S-Adenosylmethioninamine + CO2 | cytosol | 4.1.1.50 | contig00001_597 | -
Spermidine synthase | S-Adenosylmethioninamine + Putrescine => 5-Methylthioadenosine + H+ + Spermidine | cytosol | 2.5.1.16 | contig00019_29 | -
Methylthioadenosine nucleosidase | 5-Methylthioadenosine + H2O => 5-Methylthio-D-ribose + Adenine | cytosol | 3.2.2.16, 3.2.2.9 | contig00004_294 or contig00011_52 | -
5-methylthioribose kinase | 5-Methylthio-D-ribose + ATP => 5-Methylthio-5-deoxy-D-ribose 1-phosphate + ADP + H+ | cytosol | 2.7.1.100 | contig00001_983 | -
5-methylthioribose-1-phosphate isomerase | 5-Methylthio-5-deoxy-D-ribose 1-phosphate <=> 5-Methylthio-5-deoxy-D-ribulose 1-phosphate | cytosol | 5.3.1.23 | contig00001_982 | -
5-Methylthio-5-deoxy-D-ribulose 1-phosphate dehydratase | 5-Methylthio-5-deoxy-D-ribulose 1-phosphate => 2,3-diketo-5-methylthio-1-phosphopentane + H2O | cytosol | 4.2.1.109 | contig00002_1027 | -
Aminopeptidase (pro-gly) | H2O + L-Prolinylglycine => Glycine + L-Proline | cytosol | - | contig00004_117 | -
Carbamoyl-phosphate synthase (glutamine-hydrolysing) | 2 ATP + L-Glutamine + H2O + Bicarbonate => 2 ADP + Carbamoyl phosphate + L-Glutamate + 2 H+ + Phosphate | cytosol | 6.3.5.5 | contig00001_142 or contig00006_212 or (contig00004_368 and contig00004_369) | -
Ornithine carbamoyltransferase | Carbamoyl phosphate + Ornithine <=> L-Citrulline + H+ + Phosphate | cytosol | 2.1.3.3 | contig00014_50 | -
Argininosuccinate synthase | L-Aspartate + ATP + L-Citrulline => AMP + N(omega)-(L-Arginino)succinate + H+ + Diphosphate | cytosol | 6.3.4.5 | contig00014_49 | -
Argininosuccinate lyase | N(omega)-(L-Arginino)succinate <=> L-Arginine + Fumarate | cytosol | 4.3.2.1 | contig00014_48 | -
Arginine decarboxylase | L-Arginine + H+ => Agmatine + CO2 | cytosol | 4.1.1.19 | contig00004_308 | -
Agmatinase | Agmatine + H2O => Putrescine + Urea | cytosol | 3.5.3.11 | contig00019_30 | -
L hydroxyproline reductase  NADP | L 1 Pyrroline 3 hydroxy 5 carboxylate + 2 H+ + NADPH <=> Trans 4 Hydroxy L proline + NADP+ | cytosol | 1.5.1.12, 1.5.1.2 | - | -
PY5CDHE | L 1 Pyrroline 3 hydroxy 5 carboxylate + 2 H2O + NADP+ => L erythro 4 Hydroxyglutamate + H+ + NADPH | cytosol | - | - | -
L erythro 4 Hydroxyglutamate2 oxoglutarate aminotransferase | 2-Oxoglutarate + L erythro 4 Hydroxyglutamate => 4 Hydroxy 2 oxoglutarate + L-Glutamate | cytosol | 2.6.1.23 | contig00016_62 | -
Succinate-semialdehyde dehydrogenase (NAD) | H2O + NAD+ + Succinic semialdehyde => 2 H+ + NADH + Succinate | cytosol | 1.2.1.16, 1.2.1.24 | contig00003_436 | -
Succinate-semialdehyde dehydrogenase (NADP) | H2O + NADP+ + Succinic semialdehyde => 2 H+ + NADPH + Succinate | cytosol | 1.2.1.16, 1.2.1.79 | contig00003_436 | -

Genes: contig00001_1441, contig00003_436, contig00014_52, contig00014_53, contig00015_19, contig00014_51, contig00001_597, contig00019_30, contig00014_54, contig00004_117, contig00004_308, contig00014_48, contig00014_49, contig00001_142, contig00006_212, contig00004_368, contig00004_369, contig00016_62, contig00002_1023, contig00002_1022, contig00002_1027, contig00004_294, contig00011_52, contig00001_982, contig00001_983, contig00014_50, contig00002_293, contig00001_255, contig00002_1024, contig00015_38, contig00001_254, contig00019_29